Stanieria-Cyanosphaera (paromita98/RECONSTRUCTION-OF-GENOME-SCALE-METABOLIC-MODEL): heterolactic fermentation
Organism: Stanieria cyanosphaera
52 reactions and 15 genes.

1. acetyl-CoA:phosphate acetyltransferase (rxn00173_c0), EC 2.3.1.8
   Phosphate + Acetyl-CoA ⇌ CoA + Acetylphosphate  (cytosol)
   KEGG R00230; MetaNetX MNXR103319

2. ATP:D-glucose 6-phosphotransferase (rxn00216_c0), EC 2.7.1.1, 2.7.1.2
   D-Glucose + ATP → H+ + ADP + D-glucose-6-phosphate  (cytosol)
   KEGG R00299; MetaNetX MNXR100612

3. D-glucose-6-phosphate aldose-ketose-isomerase (rxn00558_c0), EC 5.3.1.9
   D-glucose-6-phosphate ⇌ D-fructose-6-phosphate  (cytosol)
   Genes: NC_019748_1_2183164_2184684
   KEGG R00771; MetaNetX MNXR106678

4. beta-D-Glucose 6-phosphate ketol-isomerase (rxn02380_c0), EC 5.3.1.9
   beta-D-Glucose 6-phosphate ⇌ D-fructose-6-phosphate  (cytosol)
   Genes: NC_019748_1_2183164_2184684

5. D-glucose-6-phosphate:NADP+ 1-oxidoreductase (rxn00604_c0), EC 1.1.1.49
   NADP + D-glucose-6-phosphate ⇌ H+ + NADPH + 6-phospho-D-glucono-1-5-lactone  (cytosol)
   Genes: NC_019748_1_3429457_3427973
   KEGG R00835; MetaNetX MNXR99907

6. 6-Phospho-D-glucono-1,5-lactone lactonohydrolase (rxn01476_c0), EC 3.1.1.31
   H2O + 6-phospho-D-glucono-1-5-lactone → H+ + 6-Phospho-D-gluconate  (cytosol)
   KEGG R02035; MetaNetX MNXR102539

7. beta-D-Glucose-6-phosphate:NADP+ 1-oxoreductase (rxn01975_c0), EC 1.1.1.49
   NADP + beta-D-Glucose 6-phosphate ⇌ H+ + NADPH + 6-phospho-D-glucono-1-5-lactone  (cytosol)
   Genes: NC_019748_1_3429457_3427973
   KEGG R02736; MetaNetX MNXR99903

8. D-glucose-6-phosphate:NADP+ 1-oxidoreductase (rxn15072_c0), EC 1.1.1.49
   NADP + 6-O-phosphonato-alpha-D-glucopyranose ⇌ H+ + NADPH + 6-phospho-D-glucono-1-5-lactone  (cytosol)
   Genes: NC_019748_1_3429457_3427973

9. alpha-D-Glucose 6-phosphate ketol-isomerase (rxn01977_c0), EC 5.3.1.9
   D-glucose-6-phosphate ⇌ beta-D-Glucose 6-phosphate  (cytosol)
   Genes: NC_019748_1_2183164_2184684

10. 2-phospho-D-glycerate hydro-lyase (phosphoenolpyruvate-forming) (rxn00459_c0), EC 4.2.1.11
   2-Phospho-D-glycerate ⇌ H2O + Phosphoenolpyruvate  (cytosol)
   Genes: NC_019748_1_716775_718037
   KEGG R00658; MetaNetX MNXR97932

11. ATP:pyruvate 2-O-phosphotransferase (rxn00148_c0), EC 2.7.1.40
   H+ + ADP + Phosphoenolpyruvate → Pyruvate + ATP  (cytosol)
   Genes: NC_019748_1_1276876_1275155 or NC_019748_1_433252_431846
   KEGG R00200; MetaNetX MNXR103371

12. (S)-Lactate:NAD+ oxidoreductase (rxn00499_c0), EC 1.1.1.27
   NAD + L-Lactate ⇌ H+ + Pyruvate + NADH  (cytosol)
   Genes: NC_019765_1_171322_172248
   KEGG R00703; MetaNetX MNXR101040

13. (R)-Lactate:NAD+ oxidoreductase (rxn00500_c0), EC 1.1.1.28
   NAD + D-Lactate ⇌ H+ + Pyruvate + NADH  (cytosol)
   KEGG R00704; MetaNetX MNXR101037

14. GTP:pyruvate 2-O-phosphotransferase (rxn00304_c0), EC 2.7.1.40
   H+ + Phosphoenolpyruvate + GDP → Pyruvate + GTP  (cytosol)
   Genes: NC_019748_1_1276876_1275155 or NC_019748_1_433252_431846
   KEGG R00430; MetaNetX MNXR100460

15. CTP:pyruvate 2-O-phosphotransferase (rxn00411_c0), EC 2.7.1.40
   H+ + Phosphoenolpyruvate + CDP → Pyruvate + CTP  (cytosol)
   Genes: NC_019748_1_1276876_1275155 or NC_019748_1_433252_431846
   KEGG R00572; MetaNetX MNXR103373

16. UTP:pyruvate 2-O-phosphotransferase (rxn00460_c0), EC 2.7.1.40
   H+ + UDP + Phosphoenolpyruvate → Pyruvate + UTP  (cytosol)
   Genes: NC_019748_1_1276876_1275155 or NC_019748_1_433252_431846
   KEGG R00659; MetaNetX MNXR103372

17. ITP:pyruvate 2-O-phosphotransferase (rxn00517_c0), EC 2.7.1.40
   H+ + Phosphoenolpyruvate + IDP → Pyruvate + ITP  (cytosol)
   Genes: NC_019748_1_1276876_1275155 or NC_019748_1_433252_431846
   KEGG R00724; MetaNetX MNXR103374

18. dATP:pyruvate 2-O-phosphotransferase (rxn00840_c0), EC 2.7.1.40
   H+ + Phosphoenolpyruvate + dADP → Pyruvate + dATP  (cytosol)
   Genes: NC_019748_1_1276876_1275155 or NC_019748_1_433252_431846
   KEGG R01138; MetaNetX MNXR97145

19. dGTP:pyruvate 2-O-phosphotransferase (rxn01354_c0), EC 2.7.1.40
   H+ + Phosphoenolpyruvate + dGDP → Pyruvate + dGTP  (cytosol)
   Genes: NC_019748_1_1276876_1275155 or NC_019748_1_433252_431846
   KEGG R01858; MetaNetX MNXR95613

20. NTP:pyruvate O2-phosphotransferase (rxn01667_c0), EC 2.7.1.40
   H+ + Phosphoenolpyruvate + NDP → Pyruvate + NTP  (cytosol)
   Genes: NC_019748_1_1276876_1275155 or NC_019748_1_433252_431846
   KEGG R02320; MetaNetX MNXR107441

21. Ethanol:NAD+ oxidoreductase (rxn00543_c0), EC 1.1.1.1
   NAD + Ethanol ⇌ H+ + NADH + Acetaldehyde  (cytosol)
   Genes: NC_019748_1_3754520_3757081 or NC_019748_1_3991164_3990058
   KEGG R00754; MetaNetX MNXR95725

22. ATP:D-fructose 6-phosphotransferase (rxn00547_c0), EC 2.7.1.4
   ATP + D-Fructose → H+ + ADP + D-fructose-6-phosphate  (cytosol)
   KEGG R00760; MetaNetX MNXR106668

23. Glycerol:NAD+ oxidoreductase (rxn00763_c0), EC 1.1.1.1
   NAD + Glycerol ⇌ H+ + NADH + D-Glyceraldehyde  (cytosol)
   Genes: NC_019748_1_3754520_3757081 or NC_019748_1_3991164_3990058 or NC_019748_1_95174_94347
   KEGG R01036; MetaNetX MNXR95709

24. 2,3-bisphospho-D-glycerate 2-phosphohydrolase (rxn01104_c0), EC 5.4.2.11, 3.1.3.13
   H2O + DPG → Phosphate + 2 H+ + 3-Phosphoglycerate  (cytosol)

25. ATP:3-phospho-D-glycerate 1-phosphotransferase (rxn01100_c0), EC 2.7.2.3
   3-Phosphoglycerate + ATP ⇌ ADP + 1,3-Bisphospho-D-glycerate  (cytosol)
   Genes: NC_019748_1_2772015_2773208
   KEGG R01512; MetaNetX MNXR102538

26. D-Glyceraldehyde-3-phosphate:NAD+ oxidoreductase(phosphorylating) (rxn00781_c0), EC 1.2.1.12
   Phosphate + NAD + Glyceraldehyde3-phosphate ⇌ H+ + NADH + 1,3-Bisphospho-D-glycerate  (cytosol)
   Genes: NC_019748_1_268209_267211 or NC_019748_1_715552_716580
   KEGG R01061; MetaNetX MNXR100040

27. 2-Phospho-D-glycerate 2,3-phosphomutase (rxn01106_c0), EC 5.4.2.12
   2-Phospho-D-glycerate ⇌ 3-Phosphoglycerate  (cytosol)
   Genes: NC_019748_1_3184955_3186481
   KEGG R01518; MetaNetX MNXR102547

28. D-Ribulose-5-phosphate 3-epimerase (rxn01116_c0), EC 5.1.3.1
   D-Ribulose5-phosphate ⇌ D-Xylulose5-phosphate  (cytosol)
   Genes: NC_019748_1_3090727_3091419
   KEGG R01529; MetaNetX MNXR104083

29. D-Xylulose 5-phosphate D-glyceraldehyde-3-phosphate-lyase (adding phosphate; acetyl-phosphate-forming) (rxn01187_c0), EC 4.1.2.9
   Phosphate + D-Xylulose5-phosphate → H2O + Acetylphosphate + Glyceraldehyde3-phosphate  (cytosol)
   Genes: NC_019748_1_2324138_2321790
   KEGG R01621; MetaNetX MNXR107093

30. ATP:beta-D-glucose 6-phosphotransferase (rxn01169_c0), EC 2.7.1.1, 2.7.1.2
   ATP + beta-D-Glucose → H+ + ADP + beta-D-Glucose 6-phosphate  (cytosol)
   KEGG R01600; MetaNetX MNXR107081

31. Retinol:NAD+ oxidoreductase (rxn01530_c0), EC 1.1.1.1
   NAD + Retinol ⇌ H+ + NADH + Retinal  (cytosol)
   Genes: NC_019748_1_3754520_3757081 or NC_019748_1_3991164_3990058
   KEGG R02124; MetaNetX MNXR103439

32. Propane-1,3-diol:NAD+ 1-oxidoreductase (rxn01710_c0), EC 1.1.1.1
   H+ + NADH + Propanal ⇌ NAD + Optal  (cytosol)
   Genes: NC_019748_1_3754520_3757081 or NC_019748_1_3991164_3990058
   KEGG R02377; MetaNetX MNXR95727

33. Phenylethylalcohol:NAD+ oxidoreductase (rxn01902_c0), EC 1.1.1.1
   NAD + 2-phenylethanol ⇌ H+ + NADH + alpha-Tolualdehyde  (cytosol)
   Genes: NC_019748_1_3754520_3757081 or NC_019748_1_3991164_3990058
   KEGG R02611; MetaNetX MNXR95722

34. 3-Mercaptolactate:NAD+ oxidoreductase (rxn02228_c0), EC 1.1.1.27
   NAD + 3-Mercaptolactate ⇌ H+ + NADH + Mercaptopyruvate  (cytosol)
   Genes: NC_019765_1_171322_172248
   KEGG R03104; MetaNetX MNXR107949

35. 3-Phospho-D-erythronate hydro-lyase (rxn02936_c0), EC 4.2.1.11
   3-Phospho-D-erythronate ⇌ H2O + Phosphoenol-4-deoxy-3-tetrulosonate  (cytosol)
   Genes: NC_019748_1_716775_718037
   KEGG R04206; MetaNetX MNXR108733

36. 4-Hydroxyphenylethanol:NAD+ oxidoreductase (rxn02996_c0), EC 1.1.1.1
   NAD + Tyrosol ⇌ H+ + NADH + 4-Hydroxyphenylacetaldehyde  (cytosol)
   Genes: NC_019748_1_3754520_3757081 or NC_019748_1_3991164_3990058
   KEGG R04304; MetaNetX MNXR108795

37. rxn03282 (rxn03282_c0), EC 1.1.1.1
   NAD + 5beta-Cholestane-3alpha,7alpha,26-triol ⇌ H+ + NADH + 3alpha,7alpha-Dihydroxy-5beta-cholestan-26-al  (cytosol)
   Genes: NC_019748_1_3754520_3757081 or NC_019748_1_3991164_3990058
   KEGG R04805; MetaNetX MNXR109129

38. 3,4-Dihydroxyphenylethyleneglycol:NAD+ oxidoreductase (rxn03333_c0), EC 1.1.1.1
   NAD + 3,4-Dihydroxyphenylethyleneglycol ⇌ H+ + NADH + 3,4-Dihydroxymandelaldehyde  (cytosol)
   Genes: NC_019748_1_3754520_3757081 or NC_019748_1_3991164_3990058
   KEGG R04880; MetaNetX MNXR94833

39. 3-Methylbutanol:NAD(P) oxidoreductase (rxn03955_c0), EC 1.1.1.1
   NAD + Isoamyl alcohol ⇌ H+ + NADH + 3-Methylbutanal  (cytosol)
   Genes: NC_019748_1_3754520_3757081 or NC_019748_1_3991164_3990058
   MetaNetX MNXR95720

40. 1-hydroxymethylnaphthalene:NAD+ oxidoreductase (rxn04726_c0), EC 1.1.1.1
   NAD + 1-Naphthalenemethanol ⇌ H+ + NADH + 1-Naphthaldehyde  (cytosol)
   Genes: NC_019748_1_3754520_3757081 or NC_019748_1_3991164_3990058
   KEGG R06917; MetaNetX MNXR110642

41. (2-naphthyl)methanol:NAD+ oxidoreductase (rxn04736_c0), EC 1.1.1.1
   NAD + (2-Naphthyl)methanol ⇌ H+ + NADH + 2-Naphthaldehyde  (cytosol)
   Genes: NC_019748_1_3754520_3757081 or NC_019748_1_3991164_3990058
   KEGG R06927; MetaNetX MNXR110652

42. Trichloroethanol:NAD+ oxidoreductase (rxn04908_c0), EC 1.1.1.1
   H+ + NADH + Chloral hydrate → H2O + NAD + Trichloroethanol  (cytosol)
   Genes: NC_019748_1_3754520_3757081 or NC_019748_1_3991164_3990058
   KEGG R07105; MetaNetX MNXR110813

43. alcophosphamide:NAD+ oxidoreductase (rxn11809_c0), EC 1.1.1.1
   H+ + NADH + Aldophosphamide ⇌ NAD + Alcophosphamide  (cytosol)
   Genes: NC_019748_1_3754520_3757081 or NC_019748_1_3991164_3990058
   KEGG R08281; MetaNetX MNXR111836

44. 2-phenyl-1,3-propanediol monocarbamate:NAD+ oxidoreductase (rxn11834_c0), EC 1.1.1.1
   NAD + 2-Phenyl-1,3-propanediol monocarbamate ⇌ H+ + NADH + 3-Carbamoyl-2-phenylpropionaldehyde  (cytosol)
   Genes: NC_019748_1_3754520_3757081 or NC_019748_1_3991164_3990058
   KEGG R08306; MetaNetX MNXR111858

45. 4-hydroxy-5-phenyltetrahydro-1,3-oxazin-2-one:NAD+ oxidoreductase (rxn11838_c0), EC 1.1.1.1
   NAD + 4-Hydroxy-5-phenyltetrahydro-1,3-oxazin-2-one ⇌ H+ + NADH + 5-Phenyl-1,3-oxazinane-2,4-dione  (cytosol)
   Genes: NC_019748_1_3754520_3757081 or NC_019748_1_3991164_3990058
   KEGG R08310; MetaNetX MNXR111862

46. trans-3-Chloro-2-propene-1-ol:NAD+ oxidoreductase (rxn14054_c0), EC 1.1.1.1
   NAD + trans-3-Chloro-2-propene-1-ol ⇌ H+ + NADH + 3-Chloroallyl aldehyde  (cytosol)
   Genes: NC_019748_1_3754520_3757081 or NC_019748_1_3991164_3990058
   KEGG R05233; MetaNetX MNXR109409

47. cis-3-Chloro-2-propene-1-ol:NAD+ oxidoreductase (rxn14089_c0), EC 1.1.1.1
   NAD + cis-3-Chloro-2-propene-1-ol ⇌ H+ + NADH + cis-3-Chloroallyl aldehyde  (cytosol)
   Genes: NC_019748_1_3754520_3757081 or NC_019748_1_3991164_3990058
   KEGG R05234; MetaNetX MNXR109410

48. ATP:D-fructose 6-phosphotransferase (rxn15081_c0), EC 2.7.1.4
   ATP + D-Fructose → H+ + ADP + 6-O-phosphonato-beta-D-fructofuranose  (cytosol)

49. alpha-D-Glucose 6-phosphate ketol-isomerase (rxn15364_c0), EC 5.3.1.9
   6-O-phosphonato-alpha-D-glucopyranose ⇌ 6-O-phosphonato-beta-D-fructofuranose  (cytosol)
   Genes: NC_019748_1_2183164_2184684

50. ATP:alpha-D-glucose 6-phosphotransferase (rxn15249_c0), EC 2.7.1.1, 2.7.1.2
   ATP + ALPHA-D-GLUCOSE → H+ + ADP + 6-O-phosphonato-alpha-D-glucopyranose  (cytosol)

51. ATP:D-fructose 6-phosphotransferase (rxn15435_c0), EC 2.7.1.4
   ATP + FRUCTOSE → H+ + ADP + 6-O-phosphonato-beta-D-fructofuranose  (cytosol)

52. Ribulose Phosphate 3 Epimerase (rxn33862_c0), EC 5.1.3.1
   L-ribulose-5-phosphate ⇌ L-Xylulose 5-phosphate  (cytosol)
   Genes: NC_019748_1_3090727_3091419